Fatty Acid Degradation in Faucicola osloensis
Subsystem of 34062.31 (emmamglass/PATHGENN), a genome-scale metabolic model of Faucicola osloensis. It holds 12 reactions and 28 genes.
The model file names no subsystems; reactions are grouped by the subsystem or pathway that their identifiers have in BiGG, VMH, KEGG or MetaCyc, so a group may be only a fragment of its pathway.
Gene identifiers with a prefix, such as fnu:FN1424, appear to be sequence matches in KEGG and can belong to other species.

1. Butanoyl-CoA:oxygen 2-oxidoreductase, EC 1.3.3.6, 1.3.8.1, 1.3.99.-
   Butyryl-CoA + FAD ⇌ Crotonyl-CoA + FADH2  (cytosol)
   Genes: fnu:FN1424 or mos:AXE82_10725 or rpt:Rpal_0885 or bme:BMEII0495 or bmb:BruAb1_1314 or fre:Franean1_4497

2. Probable Enoyl-Coa Hydratase/Isomerase, EC 4.2.1.-, 4.2.1.17, 4.2.1.55
   H2O + Crotonyl-CoA ⇌ (S)-3-Hydroxybutyryl-CoA  (cytosol)
   Genes: mos:AXE82_04820 or mos:AXE82_04480 or dex:HWD60_13890 or mcht:MCHIJ_42380 or pspg:AK823_06965 or acit:HPK19_11665

3. (S)-3-Hydroxybutanoyl-CoA 3-epimerase, EC 5.1.2.3
   (S)-3-Hydroxybutyryl-CoA ⇌ (R)-3-Hydroxybutanoyl-CoA  (cytosol)
   Genes: mos:AXE82_04480

4. Long-Chain-3-Hydroxyacyl-Coa Dehydrogenase, EC 1.1.1.211, 1.1.1.35
   NAD + (S)-3-Hydroxybutyryl-CoA ⇌ NADH + H+ + Acetoacetyl-CoA  (cytosol)
   Genes: mos:AXE82_04480 or mos:AXE82_09430 or cbw:RR42_s3042

5. Acetyl-Coa C-Acyltransferase, Putative / 3-Ketoacyl-Coa Thiolase, Putative, EC 2.3.1.9
   2 Acetyl-CoA ⇌ CoA + Acetoacetyl-CoA  (cytosol)
   Genes: mos:AXE82_02005 or mos:AXE82_04445

6. Glutaryl-CoA:(acceptor) 2,3-oxidoreductase (decarboxylating), EC 1.3.99.7
   FAD + H+ + Glutaryl-CoA ⇌ CO2 + Crotonyl-CoA + FADH2  (cytosol)
   Genes: aid:CTZ23_06320

7. Lauroyl-CoA:(acceptor) 2,3-oxidoreductase, EC 1.3.3.6, 1.3.99.-, 1.3.99.13
   FADH2 + (2E)-Dodecenoyl-CoA → Lauroyl-CoA + FAD  (cytosol)
   Genes: mos:AXE82_10725 or rpt:Rpal_0885 or bme:BMEII0495 or fre:Franean1_4497

8. Octanoyl-CoA:oxygen 2-oxidoreductase, EC 1.3.3.6, 1.3.99.-, 1.3.99.13
   FADH2 + (2E)-Octenoyl-CoA → Octanoyl-CoA + FAD  (cytosol)
   Genes: mos:AXE82_10725 or rpt:Rpal_0885 or bme:BMEII0495 or fre:Franean1_4497

9. Decanoyl-CoA:(acceptor) 2,3-oxidoreductase, EC 1.3.3.6, 1.3.99.-, 1.3.99.13
   FADH2 + (2E)-Decenoyl-CoA → Decanoyl-CoA + FAD  (cytosol)
   Genes: mos:AXE82_10725 or rpt:Rpal_0885 or bme:BMEII0495 or fre:Franean1_4497

10. primary_alcohol:NAD+ oxidoreductase, EC 1.1.1.1, 1.1.1.71
   1-Alcohol + NAD ⇌ RCHO + NADH + H+  (cytosol)
   Genes: bul:BW21_1944 or mos:AXE82_08300 or ads:FPL17_06590 or ntn:D5366_07865 or mos:AXE82_00065 or cuu:BKK79_15640 or reh:H16_B1699 or scl:sce0475 or pspg:AK823_09560

11. Aldehyde:NAD+ oxidoreductase, EC 1.2.1.3, 1.2.1.5
   H2O + NAD + RCHO ⇌ Fatty acid + NADH + 2 H+  (cytosol)
   Genes: bxe:Bxe_A0172 or sld:T261_0279

12. cis,cis-3,6-Dodecadienoyl-CoA delta3-cis-delta2-trans-isomerase, EC 5.3.3.8
   cis,cis-3,6-Dodecadienoyl-CoA ⇌ trans,cis-Lauro-2,6-dienoyl-CoA  (cytosol)
   Genes: mos:AXE82_04480